Secondary transporters in an organism or community that the file does not name
Subsystem of SRR9205572.asm1 (Gibbons-Lab/2021_microbiome_course_data), a genome-scale metabolic model of an organism or community that the file does not name. It holds 6 reactions and 5 genes.
The model file names no subsystems; reactions are grouped by the subsystem or pathway that their identifiers have in BiGG, VMH, KEGG or MetaCyc, so a group may be only a fragment of its pathway.

1. ABG4t2
   4-aminobenzoate-glutamate [extracellular space] + H+ [extracellular space] -> 4-aminobenzoate-glutamate [cytosol] + H+ [cytosol]
   Genes: k141_39_164

2. CAt6
   Calcium [cytosol] + Sodium [extracellular space] <-> Calcium [extracellular space] + Sodium [cytosol]
   Genes: k141_60_417
   Rhea 29255, 29256; MetaNetX MNXR96460

3. GALt2_3
   Beta D-Galactose [extracellular space] + H+ [extracellular space] -> Beta D-Galactose [cytosol] + H+ [cytosol]

4. NAt6
   H+ [extracellular space] + Sodium [extracellular space] -> H+ [cytosol] + Sodium [cytosol]
   Genes: k141_39_72 or k141_79_32

5. D sorbitol transport in via proton symport
   H+ [extracellular space] + D-Sorbitol [extracellular space] -> H+ [cytosol] + D-Sorbitol [cytosol]
   MetaNetX MNXR104291

6. Major Facilitator(MFS) TCDB:2.A.1.14.6
   Sodium [extracellular space] + Phosphate [extracellular space] -> Sodium [cytosol] + Phosphate [cytosol]
   Genes: k141_92_9
   MetaNetX MNXR102849

Genes: k141_39_164, k141_60_417, k141_39_72, k141_79_32, k141_92_9